Path2Models BMID000000141401: Pyrimidine metabolism
Organism: Salmonella paratyphi A (strain ATCC 9150 / SARB42)
80 reactions and 83 genes.
The model assigns no subsystems; reactions are grouped by the KEGG pathway of their KEGG reaction, so a group may be only a fragment of its pathway. Arrows are two-way because the pipeline did not curate directions.

1. ATP:UMP phosphotransferase, EC 2.7.4.14, 2.7.4.22, 2.7.4.25, 2.7.4.4
   UDP + ADP ⇌ ATP + UMP(2-)  (intracellular)
   Genes: SPA0225 or SPA1818 or MetaCyc_GH9O_279_MONOMER or MetaCyc_GH9O_2533_MONOMER

2. UMP:diphosphate phospho-alpha-D-ribosyltransferase, EC 2.4.2.9
   uracil + 5-phosphoribosyl diphosphate ⇌ diphosphate(3-) + UMP(2-)  (intracellular)
   Genes: SPA0369 or MetaCyc_GH9O_446_MONOMER

3. Orotidine-5'-phosphate:diphosphate phospho-alpha-D-ribosyl-transferase, EC 2.4.2.10
   orotate + 5-phosphoribosyl diphosphate ⇌ diphosphate(3-) + orotidine 5'-phosphate(3-)  (intracellular)
   Genes: SPA3585 or MetaCyc_GH9O_4621_MONOMER

4. orotidine-5'-phosphate carboxy-lyase (UMP-forming), EC 4.1.1.23
   H(+) + orotidine 5'-phosphate(3-) ⇌ CO(2) + UMP(2-)  (intracellular)
   Genes: SPA1169 or MetaCyc_GH9O_1541_MONOMER

5. ATP:uridine 5'-phosphotransferase, EC 2.7.1.48
   H(+) + ADP + UMP(2-) ⇌ uridine + ATP  (intracellular)
   Genes: SPA0744 or MetaCyc_GH9O_904_MONOMER

6. UTP:uridine 5'-phosphotransferase, EC 2.7.1.48
   2 H(+) + UDP + UMP(2-) ⇌ UTP (3-) + uridine  (intracellular)
   Genes: SPA0744

7. GTP:uridine 5'-phosphotransferase, EC 2.7.1.48
   H(+) + uridine + GTP ⇌ H(+) + GDP(2-) + UMP(2-)  (intracellular)
   Genes: SPA0744 or MetaCyc_GH9O_904_MONOMER

8. GTP:cytidine 5'-phosphotransferase, EC 2.7.1.-, 2.7.1.48
   H(+) + cytidine + GTP ⇌ H(+) + GDP(2-) + CMP  (intracellular)
   Genes: SPA0744

9. ITP:uridine 5'-phosphotransferase, EC 2.7.1.48
   2 H(+) + UMP(2-) + IDP ⇌ uridine + ITP(3-)  (intracellular)
   Genes: SPA0744

10. ITP:cytidine 5'-phosphotransferase, EC 2.7.1.48
   2 H(+) + CMP + IDP ⇌ cytidine + ITP(3-)  (intracellular)
   Genes: SPA0744

11. ATP:cytidine 5'-phosphotransferase, EC 2.7.1.-, 2.7.1.48, 2.7.1.76
   H(+) + CMP + ADP ⇌ ATP + cytidine  (intracellular)
   Genes: SPA0744

12. UTP:cytidine 5'-phosphotransferase, EC 2.7.1.48
   2 H(+) + UDP + CMP ⇌ UTP (3-) + cytidine  (intracellular)
   Genes: SPA0744

13. dATP:cytidine 5'-phosphotransferase, EC 2.7.1.48
   H(+) + CMP + dADP ⇌ dATP + cytidine  (intracellular)
   Genes: SPA0744

14. dGTP:cytidine 5'-phosphotransferase, EC 2.7.1.48
   2 H(+) + CMP + dGDP ⇌ cytidine + dGTP(3-)  (intracellular)
   Genes: SPA0744

15. dTTP:cytidine 5'-phosphotransferase, EC 2.7.1.48
   2 H(+) + dTDP + CMP ⇌ cytidine + dTTP(3-)  (intracellular)
   Genes: SPA0744

16. dCTP:cytidine 5'-phosphotransferase, EC 2.7.1.48
   2 H(+) + CMP + dCDP ⇌ cytidine + dCTP(3-)  (intracellular)
   Genes: SPA0744

17. dUTP:cytidine 5'-phosphotransferase, EC 2.7.1.48
   2 H(+) + CMP + dUDP ⇌ cytidine + dUTP(3-)  (intracellular)
   Genes: SPA0744

18. Cytidine-5'-monophosphate phosphohydrolase, EC 3.1.3.1, 3.1.3.2, 3.1.3.5
   H2O + CMP ⇌ cytidine + phosphate  (intracellular)
   Genes: SPA0532 or SPA2228 or SPA2783 or SPA4373

19. Cytidine aminohydrolase, EC 3.5.4.5
   H(+) + H2O + cytidine ⇌ NH4(+) + uridine  (intracellular)
   Genes: SPA0668 or MetaCyc_GH9O_831_MONOMER

20. CTP aminohydrolase, EC 3.5.4.13
   H(+) + H2O + CTP(3-) ⇌ UTP (3-) + NH4(+)  (intracellular)
   Genes: SPA0745

21. UTP:ammonia ligase (ADP-forming), EC 6.3.4.2
   2 H(+) + CTP(3-) + ADP + phosphate ⇌ UTP (3-) + NH4(+) + ATP  (intracellular)
   Genes: SPA2810

22. Cytosine aminohydrolase, EC 3.5.4.1
   H(+) + H2O + cytosine ⇌ NH4(+) + uracil  (intracellular)
   Genes: SPA3202 or MetaCyc_GH9O_4148_MONOMER

23. dCTP aminohydrolase, EC 3.5.4.13, 3.5.4.14
   H(+) + H2O + dCTP(3-) ⇌ NH4(+) + dUTP(3-)  (intracellular)
   Genes: SPA0745 or MetaCyc_GH9O_905_MONOMER

24. dUTP:uridine 5'-phosphotransferase, EC 2.7.1.48
   2 H(+) + dUDP + UMP(2-) ⇌ uridine + dUTP(3-)  (intracellular)
   Genes: SPA0744

25. 2'-Deoxyuridine 5'-triphosphate:oxydized-thioredoxin 2'-oxidoreductase, EC 1.17.4.2
   thioredoxin disulfide + H2O + dUTP(3-) ⇌ UTP (3-) + thioredoxin  (intracellular)
   Genes: SPA4252

26. 2'-Deoxyuridine 5'-diphosphate:oxidized-thioredoxin 2'-oxidoreductase, EC 1.17.4.1
   thioredoxin + UDP ⇌ thioredoxin disulfide + H2O + dUDP  (intracellular)
   Genes: SPA0586 or SPA0587 or SPA2665

27. ATP:dUDP phosphotransferase, EC 2.7.4.6
   H(+) + ATP + dUDP ⇌ dUTP(3-) + ADP  (intracellular)
   Genes: SPA0341

28. dUTP nucleotidohydrolase, EC 3.6.1.19, 3.6.1.23
   H2O + dUTP(3-) ⇌ H(+) + diphosphate(3-) + dUMP  (intracellular)
   Genes: SPA3583 or SPA2966 or MetaCyc_GH9O_4619_MONOMER

29. ATP:dUMP phosphotransferase, EC 2.7.4.14, 2.7.4.22, 2.7.4.25, 2.7.4.4, 2.7.4.9, 2.7.4.-
   dUDP + ADP ⇌ dUMP + ATP  (intracellular)
   Genes: SPA1651

30. ATP:deoxyuridine 5'-phosphotransferase, EC 2.7.1.21, 2.7.1.76
   H(+) + dUMP + ADP ⇌ ATP + 2'-deoxyuridine  (intracellular)
   Genes: SPA1128

31. Deoxycytidine aminohydrolase, EC 3.5.4.14, 3.5.4.5
   H(+) + H2O + 2'-deoxycytidine ⇌ NH4(+) + 2'-deoxyuridine  (intracellular)
   Genes: SPA0668

32. deoxyuridine:orthophosphate 2-deoxy-D-ribosyltransferase, EC 2.4.2.1, 2.4.2.2, 2.4.2.23, 2.4.2.4
   2'-deoxyuridine + phosphate ⇌ uracil + 2-deoxy-alpha-D-ribose 1-phosphate(2-)  (intracellular)
   Genes: SPA4384 or SPA4382

33. thymidine:phosphate deoxy-alpha-D-ribosyltransferase, EC 2.4.2.2, 2.4.2.4
   thymidine + phosphate ⇌ thymine + 2-deoxy-alpha-D-ribose 1-phosphate(2-)  (intracellular)
   Genes: SPA4382 or MetaCyc_GH9O_5737_MONOMER

34. 5-Methylcytosine aminohydrolase, EC 3.5.4.1
   H(+) + H2O + 5-methylcytosine ⇌ NH4(+) + thymine  (intracellular)
   Genes: SPA3202

35. 5,6-Dihydrothymine:NAD+ oxidoreductase, EC 1.3.1.1
   H(+) + NADH(2-) + thymine ⇌ 5,6-dihydrothymine + NAD(+)  (intracellular)
   Genes: MetaCyc_GH9O_827_MONOMER

36. (S)-dihydroorotate:NAD+ oxidoreductase, EC 1.3.1.14, 1.3.3.2, 1.3.99.11
   H(+) + NADH(2-) + orotate ⇌ (S)-dihydroorotate + NAD(+)  (intracellular)
   Genes: SPA1792 or MetaCyc_GH9O_2498_MONOMER

37. (S)-dihydroorotate amidohydrolase, EC 3.5.2.3
   H2O + (S)-dihydroorotate ⇌ H(+) + N-carbamoyl-L-aspartate(2-)  (intracellular)
   Genes: SPA1688 or SPA4245 or MetaCyc_GH9O_2364_MONOMER or MetaCyc_GH9O_5584_MONOMER

38. carbamoyl-phosphate:L-aspartate carbamoyltransferase, EC 2.1.3.2
   H(+) + N-carbamoyl-L-aspartate(2-) + phosphate ⇌ carbamoyl phosphate(2-) + L-aspartate(1-)  (intracellular)
   Genes: SPA4260 or SPA4261 or MetaCyc_GH9O_5602_MONOMER or MetaCyc_GH9O_5603_MONOMER

39. hydrogen-carbonate:L-glutamine amido-ligase (ADP-forming, carbamate-phosphorylating), EC 6.3.5.5
   H2O + 2 ATP + L-glutamine zwitterion + bicarbonate ⇌ 2 H(+) + carbamoyl phosphate(2-) + 2 ADP + L-glutamate + phosphate  (intracellular)
   Genes: SPA0067 or SPA0068 or MetaCyc_GH9O_81_MONOMER or MetaCyc_GH9O_82_MONOMER

40. UTP:L-glutamine amido-ligase (ADP-forming), EC 6.3.4.2
   2 H(+) + CTP(3-) + ADP + L-glutamate + phosphate ⇌ UTP (3-) + H2O + ATP + L-glutamine zwitterion  (intracellular)
   Genes: SPA2810 or MetaCyc_GH9O_3657_MONOMER

41. UTP:RNA uridylyltransferase, EC 2.7.7.48, 2.7.7.52, 2.7.7.6
   diphosphate(3-) + A 3'-phosphopolynucleotide ⇌ UTP (3-) + A 3'-phosphopolynucleotide  (intracellular)
   Genes: SPA3281 or SPA3593 or SPA3991 or SPA3992

42. polyribonucleotide:phosphate uridylyltransferase, EC 2.7.7.8
   UDP + A 3'-phosphopolynucleotide ⇌ A 3'-phosphopolynucleotide + phosphate  (intracellular)
   Genes: SPA3149

43. CTP:RNA cytidylyltransferase (DNA-directed), EC 2.7.7.48, 2.7.7.6
   A 3'-phosphopolynucleotide + CTP(3-) ⇌ diphosphate(3-) + A 3'-phosphopolynucleotide  (intracellular)
   Genes: SPA3281 or SPA3593 or SPA3991 or SPA3992

44. polyribonucleotide:phosphate cytidylyltransferase, EC 2.7.7.8
   CDP + A 3'-phosphopolynucleotide ⇌ A 3'-phosphopolynucleotide + phosphate  (intracellular)
   Genes: SPA3149

45. Deoxycytidine triphosphate:DNA deoxynucleotidyltransferase (DNA-directed), EC 2.7.7.7
   diphosphate(3-) + DNA ⇌ dCTP(3-) + DNA  (intracellular)
   Genes: SPA0238 or SPA0993 or SPA1650 or SPA2088 or SPA2238 or SPA2505 or SPA3681 or SPA3840 or SPA4277 or SPA4371

46. dCTP:uridine 5'-phosphotransferase, EC 2.7.1.48
   2 H(+) + dCDP + UMP(2-) ⇌ uridine + dCTP(3-)  (intracellular)
   Genes: SPA0744

47. 2'-Deoxyuridine 5'-triphosphate:oxydized-thioredoxin 2'-oxidoreductase, EC 1.17.4.2
   thioredoxin + CTP(3-) ⇌ thioredoxin disulfide + H2O + dCTP(3-)  (intracellular)
   Genes: SPA4252

48. ATP:dCDP phosphotransferase, EC 2.7.4.6
   H(+) + ATP + dCDP ⇌ dCTP(3-) + ADP  (intracellular)
   Genes: SPA0341

49. NADPH:oxidized-thioredoxin oxidoreductase, EC 1.6.4.5, 1.8.1.9
   H(+) + thioredoxin disulfide + NADPH ⇌ thioredoxin + NADP(+)  (intracellular)
   Genes: SPA1840 or MetaCyc_GH9O_2561_MONOMER

50. 3-hydroxypropionate:NADP+ oxidoreductase, EC 1.1.1.-, 1.1.1.298
   H(+) + 3-oxopropanoate + NADPH ⇌ NADP(+) + 3-hydroxypropanoate  (intracellular)
   Genes: SPA1344

51. 2'-Deoxycytidine diphosphate:oxidized-thioredoxin 2'-oxidoreductase, EC 1.17.4.1
   thioredoxin + CDP ⇌ thioredoxin disulfide + H2O + dCDP  (intracellular)
   Genes: SPA0586 or SPA0587 or SPA2665 or MetaCyc_GH9O_705_MONOMER or MetaCyc_GH9O_706_MONOMER or MetaCyc_GH9O_3479_MONOMER or MetaCyc_GH9O_3480_MONOMER

52. ATP:dCMP phosphotransferase, EC 2.7.4.14, 2.7.4.25, 2.7.4.-
   dCDP + ADP ⇌ dCMP(2-) + ATP  (intracellular)
   Genes: SPA1818 or MetaCyc_GH9O_2533_MONOMER

53. 2'-Deoxycytidine 5'-monophosphate phosphohydrolase, EC 3.1.3.-, 3.1.3.5
   H2O + dCMP(2-) ⇌ 2'-deoxycytidine + phosphate  (intracellular)
   Genes: SPA0532 or SPA2228 or SPA2783 or SPA4373

54. dCDP nucleotidohydrolase, EC 3.6.1.12, 3.6.1.15, 3.6.1.19, 3.6.1.6, 3.6.1.9
   H2O + dCDP ⇌ H(+) + dCMP(2-) + phosphate  (intracellular)
   Genes: SPA1818

55. dATP:uridine 5'-phosphotransferase, EC 2.7.1.48
   H(+) + dADP + UMP(2-) ⇌ dATP + uridine  (intracellular)
   Genes: SPA0744

56. dGTP:uridine 5'-phosphotransferase, EC 2.7.1.48
   2 H(+) + dGDP + UMP(2-) ⇌ uridine + dGTP(3-)  (intracellular)
   Genes: SPA0744

57. dTTP:uridine 5'-phosphotransferase, EC 2.7.1.48
   2 H(+) + dTDP + UMP(2-) ⇌ uridine + dTTP(3-)  (intracellular)
   Genes: SPA0744

58. deoxythymidine triphosphate:DNA deoxynucleotidyltransferase (DNA-directed), EC 2.7.7.7
   diphosphate(3-) + DNA ⇌ dTTP(3-) + DNA  (intracellular)
   Genes: SPA0238 or SPA0993 or SPA1650 or SPA2088 or SPA2238 or SPA2505 or SPA3681 or SPA3840 or SPA4277 or SPA4371

59. ATP:dTDP phosphotransferase, EC 2.7.4.6
   H(+) + dTDP + ATP ⇌ dTTP(3-) + ADP  (intracellular)
   Genes: SPA0341

60. Uridine 5'-monophosphate phosphohydrolase, EC 3.1.3.1, 3.1.3.2, 3.1.3.25, 3.1.3.31, 3.1.3.5, 3.1.4.16
   H2O + UMP(2-) ⇌ uridine + phosphate  (intracellular)
   Genes: SPA0532 or SPA2228 or SPA2783 or SPA4373

61. Uridine:phosphate alpha-D-ribosyltransferase, EC 2.4.2.2, 2.4.2.3
   uridine + phosphate ⇌ uracil + alpha-D-ribose 1-phosphate(2-)  (intracellular)
   Genes: SPA3751 or SPA3809 or MetaCyc_GH9O_4914_MONOMER

62. 5,6-Dihydrouracil:NAD+ oxidoreductase, EC 1.3.1.1
   H(+) + NADH(2-) + uracil ⇌ 5,6-dihydrouracil + NAD(+)  (intracellular)
   Genes: MetaCyc_GH9O_827_MONOMER

63. Uridine triphosphate pyrophosphohydrolase, EC 3.1.3.31, 3.1.4.1, 3.6.1.19, 3.6.1.23, 3.6.1.8, 3.6.1.9
   H(+) + diphosphate(3-) + UMP(2-) ⇌ UTP (3-) + H2O  (intracellular)
   Genes: SPA2811 or SPA2966

64. ATP:UDP phosphotransferase, EC 2.7.4.6
   H(+) + UDP + ATP ⇌ UTP (3-) + ADP  (intracellular)
   Genes: SPA0341

65. UTP phosphohydrolase, EC 3.1.3.31, 3.1.3.8, 3.6.1.15, 3.6.1.28, 3.6.1.3, 3.6.1.39, 3.6.1.5, 3.6.1.6, 3.6.1.9, 3.6.3.44, 3.6.4.1, 3.6.4.12, 3.6.4.13, 3.6.4.2, 3.6.4.8, 3.6.4.9
   H(+) + H(+) + UDP + phosphate ⇌ UTP (3-) + H2O  (intracellular)

66. CTP diphosphohydrolase (diphosphate-forming), EC 3.6.1.-, 3.6.1.19, 3.6.1.8
   H2O + CTP(3-) ⇌ H(+) + diphosphate(3-) + CMP  (intracellular)
   Genes: SPA2811 or MetaCyc_GH9O_2040_MONOMER

67. (S)-dihydroorotate:fumarate oxidoreductase, EC 1.3.98.1
   orotate + succinate(2-) ⇌ (S)-dihydroorotate + fumarate(2-)  (intracellular)
   Genes: SPA1792 or MetaCyc_GH9O_2498_MONOMER

68. (S)-dihydroorotate:quinone oxidoreductase, EC 1.3.5.2
   orotate + a quinol ⇌ a quinone + (S)-dihydroorotate  (intracellular)
   Genes: SPA1792

69. 5,10-Methylenetetrahydrofolate:dUMP C-methyltransferase, EC 2.1.1.45
   (6R)-5,10-methylenetetrahydrofolate + dUMP ⇌ dTMP + dihydrofolate(2-)  (intracellular)
   Genes: SPA2866 or MetaCyc_GH9O_3723_MONOMER

70. ATP:dTMP phosphotransferase, EC 2.7.4.12, 2.7.4.9
   dTDP + ADP ⇌ dTMP + ATP  (intracellular)
   Genes: SPA1651 or MetaCyc_GH9O_2320_MONOMER

71. Thymidylate 5'-phosphohydrolase, EC 3.1.3.35, 3.1.3.5
   H2O + dTMP ⇌ thymidine + phosphate  (intracellular)
   Genes: SPA0532 or SPA2228 or SPA2783 or SPA4373

72. ATP:thymidine 5'-phosphotransferase, EC 2.7.1.21
   H(+) + dTMP + ADP ⇌ ATP + thymidine  (intracellular)
   Genes: SPA1128

73. UDP-glucose glucophosphohydrolase, EC 3.6.1.45, 3.6.1.8, 3.6.1.9
   H2O + UDP-D-glucose(2-) ⇌ 2 H(+) + UMP(2-) + alpha-D-glucose 1-phosphate(2-)  (intracellular)
   Genes: SPA2811

74. UDP phosphohydrolase, EC 3.1.3.31, 3.6.1.15, 3.6.1.22, 3.6.1.42, 3.6.1.5, 3.6.1.6, 3.6.1.9, 3.6.4.9
   UDP + H2O ⇌ H(+) + UMP(2-) + phosphate  (intracellular)

75. 2',3'-Cyclic UMP 3'-nucleotidohydrolase, EC 3.1.4.16
   H2O + 2',3'-cyclic UMP ⇌ H(+) + 3'-UMP  (intracellular)
   Genes: SPA4222

76. 2',3'-Cyclic CMP 3'-nucleotidohydrolase, EC 3.1.4.16
   H2O + 2',3'-cyclic CMP ⇌ H(+) + 3'-CMP  (intracellular)
   Genes: SPA4222

77. ATP:CDP phosphotransferase, EC 2.7.4.3, 2.7.4.6
   H(+) + CDP + ATP ⇌ CTP(3-) + ADP  (intracellular)
   Genes: SPA0341

78. CTP phosphohydrolase, EC 3.1.3.2, 3.1.3.8, 3.1.4.16, 3.1.4.37, 3.6.1.15, 3.6.1.28, 3.6.1.3, 3.6.1.5, 3.6.1.6, 3.6.1.9, 3.6.3.44, 3.6.4.1, 3.6.4.12, 3.6.4.13, 3.6.4.2, 3.6.4.8, 3.6.4.9
   H2O + CTP(3-) ⇌ H(+) + CDP + phosphate  (intracellular)

79. ATP:CMP phosphotransferase, EC 2.7.4.14, 2.7.4.25, 2.7.4.3
   CDP + ADP ⇌ ATP + CMP  (intracellular)
   Genes: SPA1818 or MetaCyc_GH9O_2533_MONOMER

80. CDP phosphohydrolase, EC 3.1.3.2, 3.1.3.31, 3.1.4.16, 3.1.4.37, 3.6.1.15, 3.6.1.5, 3.6.1.6, 3.6.1.9, 3.6.4.9
   H2O + CDP ⇌ H(+) + CMP + phosphate  (intracellular)